One subsystem of KBase model GCF_000982715.1, a genome-scale metabolic model of Rhodococcus aetherivorans: 13 reactions and 9 genes.
The model file names no subsystems; reactions are grouped by the subsystem or pathway that their identifiers have in BiGG, VMH, KEGG or MetaCyc, so a group may be only a fragment of its pathway.

1. chorismate:L-glutamine aminotransferase, EC 2.6.1.85
   L-Glutamine + Chorismate <=> L-Glutamate + ADC  (cytosol)
   Genes: (AAT18_RS00190 and AAT18_RS13920) or AAT18_RS00190 or (AAT18_RS07070 and AAT18_RS13920)

2. 7,8-dihydropteroate:L-glutamate ligase (ADP-forming), EC 6.3.2.12, 6.3.2.17
   ATP + L-Glutamate + Dihydropteroate => ADP + Phosphate + H+ + Dihydrofolate  (cytosol)
   Genes: AAT18_RS11075

3. Tetrahydrofolate:L-glutamate gamma-ligase (ADP-forming), EC 6.3.2.17
   ATP + L-Glutamate + Tetrahydrofolate => ADP + Phosphate + H+ + THF-L-glutamate  (cytosol)
   Genes: AAT18_RS11075

4. 4-amino-4-deoxychorismate pyruvate-lyase, EC 4.1.3.38
   ADC => Pyruvate + H+ + ABEE  (cytosol)
   Genes: AAT18_RS05200

5. 2-amino-4-hydroxy-6-hydroxymethyl-7,8-dihydropteridine-diphosphate:4-aminobenzoate 2-amino-4-hydroxydihydropteridine-6-methenyltransferase, EC 2.5.1.15
   ABEE + 2-Amino-4-hydroxy-6-hydroxymethyl-7-8-dihydropteridinediphosphate => PPi + H+ + Dihydropteroate  (cytosol)
   Genes: AAT18_RS03430

6. 2-amino-4-hydroxy-6-hydroxymethyl-7,8-dihydropteridine:4-aminobenzoate 2-amino-4-hydroxydihydropteridine-6-methenyltransferase, EC 2.5.1.15
   ABEE + 6-hydroxymethyl dihydropterin <=> H2O + Dihydropteroate  (cytosol)
   Genes: AAT18_RS03430

7. GTP 8,9-hydrolase, EC 3.5.4.16
   H2O + GTP => Formamidopyrimidine nucleoside triphosphate  (cytosol)
   Genes: AAT18_RS03425

8. formamidopyrimidine nucleoside triphosphate amidohydrolase, EC 3.5.4.16
   H2O + Formamidopyrimidine nucleoside triphosphate <=> Formate + H+ + 2,5-Diaminopyrimidine nucleoside triphosphate  (cytosol)
   Genes: AAT18_RS03425

9. 2,5-Diaminopyrimidine nucleoside triphosphate mutase, EC 3.5.4.16
   2,5-Diaminopyrimidine nucleoside triphosphate <=> 2,5-Diamino-6-(5'-triphosphoryl-3',4'-trihydroxy-2'-oxopentyl)- amino-4-oxopyrimidine  (cytosol)
   Genes: AAT18_RS03425

10. 2-Amino-4-hydroxy-6-(erythro-1,2,3-trihydroxypropyl) dihydropteridine triphosphate hydrolase, EC 3.5.4.16
   2,5-Diamino-6-(5'-triphosphoryl-3',4'-trihydroxy-2'-oxopentyl)- amino-4-oxopyrimidine => H2O + 7,8-Dihydroneopterin 3'-triphosphate  (cytosol)
   Genes: AAT18_RS03425

11. 2-Amino-4-hydroxy-6-(erythro-1,2,3-trihydroxypropyl) dihydropteridine triphosphate phosphohydrolase (alkaline optimum), EC 3.1.3.1
   3 H2O + 7,8-Dihydroneopterin 3'-triphosphate => 3 Phosphate + 3 H+ + Dihydroneopterin  (cytosol)

12. 2-amino-4-hydroxy-6-(D-erythro-1,2,3-trihydroxypropyl)-7,8-dihydropteridine glycolaldehyde-lyase, EC 4.1.2.25
   Dihydroneopterin <=> Glycolaldehyde + 6-hydroxymethyl dihydropterin  (cytosol)
   Genes: AAT18_RS03435

13. ATP:2-amino-4-hydroxy-6-hydroxymethyl-7,8-dihydropteridine 6'-pyrophosphotransferase, EC 2.7.6.3
   ATP + 6-hydroxymethyl dihydropterin <=> AMP + H+ + 2-Amino-4-hydroxy-6-hydroxymethyl-7-8-dihydropteridinediphosphate  (cytosol)
   Genes: AAT18_RS03440

Subsystem: Folate biosynthesis